Glycine and Serine Metabolism in an organism or community that the file does not name
Subsystem of SRR9206453.asm1 (Gibbons-Lab/2021_microbiome_course_data), a genome-scale metabolic model of an organism or community that the file does not name. It holds 14 reactions and 15 genes.
The model file names no subsystems; reactions are grouped by the subsystem or pathway that their identifiers have in BiGG, VMH, KEGG or MetaCyc, so a group may be only a fragment of its pathway.

1. 4-hydroxy-L-threonine aldolase
   4-Hydroxy-L-threonine <-> Glycolaldehyde + Glycine  (cytosol)

2. Glycine hydroxymethyltransferase, reversible, EC 2.1.2.1
   L-Serine + 5,6,7,8-Tetrahydrofolate <-> Glycine + H2O + 5,10-Methylenetetrahydrofolate  (cytosol)
   Genes: k141_39_58
   Rhea 15481, 15482; KEGG R00945; MetaNetX MNXR100142

3. Glycine C-acetyltransferase, EC 2.3.1.29, 2.3.1.37
   Acetyl-CoA + Glycine <-> L-2-Amino-3-oxobutanoate + CoA  (cytosol)
   Genes: k141_36_70
   Rhea 20736, 20737; KEGG R00371; MetaNetX MNXR100313

4. (S)-alpha-hydroxyglutarate dehydrogenase, EC 1.1.1.272, 1.1.1.399
   (S)-2-Hydroxyglutarate + NAD+ <-> 2-Oxoglutarate + H+ + NADH  (cytosol)
   Genes: k141_0_149
   MetaNetX MNXR95630

5. D-serine dehydrogenase
   NADP+ + D-Serine <-> 2-Aminomalonate semialdehyde + H+ + NADPH  (cytosol)
   Genes: k141_36_402
   Rhea 30107, 30108; MetaNetX MNXR97797

6. L-serine dehydrogenase, EC 1.1.1.276
   NADP+ + L-Serine <-> 2-Aminomalonate semialdehyde + H+ + NADPH  (cytosol)
   Genes: k141_36_402
   Rhea 21596, 21597; KEGG R06126; MetaNetX MNXR101242

7. Homoserine dehydrogenase  NADH   irreversible, EC 1.1.1.3
   L-Aspartate 4-semialdehyde + H+ + NADH -> L-Homoserine + NAD+  (cytosol)
   Genes: k141_57_128
   Rhea 15757, 15758; KEGG R01773; MetaNetX MNXR100735

8. Phosphoglycerate dehydrogenase, EC 1.1.1.95
   3-Phospho-D-glycerate + NAD+ -> 3-Phosphohydroxypyruvate + H+ + NADH  (cytosol)
   Genes: k141_0_149 or k141_33_55 or k141_57_117 or k141_57_159
   Rhea 12641, 12642; KEGG R01513; MetaNetX MNXR102527

9. Phosphoserine transaminase, EC 2.6.1.52
   3-Phosphohydroxypyruvate + L-Glutamate -> 2-Oxoglutarate + O-Phospho-L-serine  (cytosol)
   Genes: k141_57_160
   Rhea 14329, 14330; KEGG R04173; MetaNetX MNXR103225

10. Phosphoserine phosphatase (L-serine), EC 3.1.3.3
   H2O + O-Phospho-L-serine -> Phosphate + L-Serine  (cytosol)
   Genes: k141_57_218
   Rhea 21208, 21209; KEGG R00582; MetaNetX MNXR103260

11. L-serine deaminase, EC 4.3.1.15, 4.3.1.17, 4.3.1.19
   L-Serine -> Ammonium + Pyruvate  (cytosol)
   Genes: k141_0_126 or k141_43_434
   Rhea 19169, 19170; KEGG R00220, R00223; MetaNetX MNXR104339

12. Phospho-L-serine phosphatase (periplasmic), EC 3.1.3.3
   H2O + O-Phospho-L-serine -> Phosphate + L-Serine  (periplasm)
   Genes: k141_8_4
   Rhea 21208, 21209; KEGG R00582; MetaNetX MNXR103260

13. D-serine deaminase, EC 4.3.1.18
   D-Serine -> Ammonium + Pyruvate  (cytosol)
   Genes: k141_0_126
   Rhea 13977, 13978; KEGG R00221; MetaNetX MNXR104338

14. L-threonine dehydrogenase, EC 1.1.1.103
   NAD+ + L-Threonine -> L-2-Amino-3-oxobutanoate + H+ + NADH  (cytosol)
   Genes: k141_36_212 or k141_43_245
   Rhea 13161, 13162; KEGG R01465; MetaNetX MNXR103402

Genes: k141_0_149, k141_36_402, k141_39_58, k141_36_70, k141_57_128, k141_33_55, k141_57_117, k141_57_159, k141_57_160, k141_57_218, k141_8_4, k141_0_126, k141_43_434, k141_36_212, k141_43_245